One subsystem of Metapenta model (FLAGlab/MetaPeNTACore), a genome-scale metabolic model of an organism or community that the file does not name: 14 reactions and 1 gene.
The model file names no subsystems; reactions are grouped by the subsystem or pathway that their identifiers have in BiGG, VMH, KEGG or MetaCyc, so a group may be only a fragment of its pathway.

reaction | equation | compartment | EC | gene rule | PMID
1,2-benzenediol:oxygen oxidoreductase | Oxygen; + 2 L-Tyrosine; <-> 2 3,4-Dihydroxy-L-phenylalanine; | several | - | - | -
3,4-dihydroxy-L-phenylalanine:oxygen oxidoreductase | Oxygen; + 2 3,4-Dihydroxy-L-phenylalanine; <-> 2 Dopaquinone + 2 H2O; | several | - | - | -
3-fumarylpyruvate fumarylhydrolase | 3-Fumarylpyruvate + H2O; <-> Fumarate; + Pyruvate; | several | - | - | -
4-fumarylacetoacetate fumarylhydrolase | Acetoacetate; + Fumarate; <-> 4-Fumarylacetoacetate; + H2O; | several | - | - | -
L-tyrosine,L-dopa:oxygen oxidoreductase | 3,4-Dihydroxy-L-phenylalanine; + L-Tyrosine; + Oxygen; <-> Dopaquinone + 3,4-Dihydroxy-L-phenylalanine; + H2O; | several | - | - | -
tyramine:oxygen oxidoreductase(deaminating)(flavin-containing) | Tyramine; + H2O; + Oxygen; <-> 4-Hydroxyphenylacetaldehyde; + Ammonia; + Hydrogen peroxide; | several | - | 1.4.3.- | -
4-(2-aminoethyl)-1,2-benzenediol:oxygen oxidoreductase(deaminating)(flavin-containing) | Dopamine; + H2O; + Oxygen; <-> 3,4-Dihydroxyphenylacetaldehyde; + Ammonia; + Hydrogen peroxide; | several | - | 1.4.3.- | -
4-maleylacetoacetate cis-trans-isomerase | 4-Maleylacetoacetate; <-> 4-Fumarylacetoacetate; | several | - | - | -
homogentisate:oxygen 1,2-oxidoreductase (decyclizing) | Homogentisate; + Oxygen; <-> 4-Maleylacetoacetate; | several | - | - | -
3-(4-hydroxyphenyl)pyruvate keto-enol-isomerase | 3-(4-Hydroxyphenyl)pyruvate; <-> 2-Hydroxy-3-(4-hydroxyphenyl)propenoate; | several | - | - | -
4-hydroxyphenyllactate:NAD+ oxidoreductase | (R)-3-(3,4-Dihydroxyphenyl)lactate + NAD+; <-> 3-(3,4-Dihydroxyphenyl)pyruvate; + NADH; + H+; | several | - | - | -
3,4-dihydroxyphenylethyleneglycol:NAD+ oxidoreductase | 3,4-Dihydroxyphenylethyleneglycol + NAD+; <-> 3,4-Dihydroxymandelaldehyde; + NADH; + H+; | several | - | - | -
caffeoyl-CoA:3-(3,4-dihydroxyphenyl)lactate 2'-O-caffeoyltransferase | Caffeoyl-CoA; + (R)-3-(3,4-Dihydroxyphenyl)lactate <-> CoA; + Rosmarinate; | several | - | - | -
3-maleylpyruvate cis-trans-isomerase | Maleylpyruvate; <-> 3-Fumarylpyruvate | several | - | - | -

Subsystem: Tyrosine metabolism